Thiamine metabolism in Klebsiella pneumoniae subsp. pneumoniae 1084
Subsystem of Path2Models BMID000000142141, a genome-scale metabolic model of Klebsiella pneumoniae subsp. pneumoniae 1084. It holds 13 reactions and 12 genes.
The model assigns no subsystems; reactions are grouped by the KEGG pathway of their KEGG reaction, so a group may be only a fragment of its pathway. Arrows are two-way because the pipeline did not curate directions.

1. L-cysteine:[ThiI] sulfurtransferase (MNXR48815_i), EC 2.8.1.7
   L-cysteine zwitterion + [Enzyme]-cysteine ⇌ L-alanine zwitterion + [Enzyme]-S-sulfanylcysteine  (intracellular)
   Genes: A79E_1240 or A79E_2106

2. R07461 (MNXR17315_i)
   [Enzyme]-S-sulfanylcysteine + C15813 ⇌ C15814  (intracellular)
   Genes: A79E_3910

3. ATP:4-methyl-5-(2-hydroxyethyl)-thiazole 2-phosphotransferase (MNXR2946_i), EC 2.7.1.50
   H(+) + ADP + 4-methyl-5-(2-phosphonatooxyethyl)thiazole(2-) ⇌ ATP + 5-(2-hydroxyethyl)-4-methylthiazole  (intracellular)
   Genes: A79E_1556

4. Thiamin hydrolase (MNXR59331_i), EC 3.5.99.2
   H2O + Thiamine ⇌ H(+) + 4-amino-5-hydroxymethyl-2-methylpyrimidine + 5-(2-hydroxyethyl)-4-methylthiazole  (intracellular)
   Genes: A79E_2438 or A79E_2508

5. R03472 (MNXR15334_i)
   4-amino-5-hydroxymethyl-2-methylpyrimidine ⇌ 5-amino-1-(5-phosphonato-D-ribosyl)imidazol-3-ium  (intracellular)
   Genes: A79E_4811

6. ATP:4-amino-5-hydroxymethyl-2-methylpyrimidine 5-phosphotransferase (MNXR2985_i), EC 2.7.1.49
   H(+) + ADP + 4-amino-2-methyl-5-phosphonatomethylpyrimidine(2-) ⇌ ATP + 4-amino-5-hydroxymethyl-2-methylpyrimidine  (intracellular)
   Genes: A79E_1557

7. ATP:4-amino-2-methyl-5-phosphomethylpyrimidine phosphotransferase (MNXR55840_i), EC 2.7.4.7
   2-Methyl-4-amino-5-hydroxymethylpyrimidine diphosphate + ADP ⇌ ATP + 4-amino-2-methyl-5-phosphonatomethylpyrimidine(2-)  (intracellular)
   Genes: A79E_1557

8. 2-methyl-4-amino-5-hydroxymethylpyrimidine-diphosphate:4-methyl-5-(2-phosphoethyl)-thiazole 2-methyl-4-aminopyridine-5-methenyltransferase (MNXR55960_i), EC 2.5.1.3
   H(+) + 2-Methyl-4-amino-5-hydroxymethylpyrimidine diphosphate + 4-methyl-5-(2-phosphonatooxyethyl)thiazole(2-) ⇌ diphosphate(3-) + thiamine(1+) monophosphate(2-)  (intracellular)
   Genes: A79E_4812

9. ATP:[ThiS] adenylyltransferase (MNXR17314_i), EC 2.7.7.73
   diphosphate(3-) + C15813 ⇌ C15810 + ATP  (intracellular)
   Genes: A79E_4813

10. ATP:thiamin-phosphate phosphotransferase (MNXR55959_i), EC 2.7.4.16
   ATP + thiamine(1+) monophosphate(2-) ⇌ ADP + Thiamine diphosphate  (intracellular)
   Genes: A79E_3915

11. Thiamin diphosphate phosphohydrolase (MNXR55934_i), EC 3.6.1.15
   H2O + Thiamine diphosphate ⇌ H(+) + thiamine(1+) monophosphate(2-) + phosphate  (intracellular)
   Genes: A79E_3915

12. ATP:thiamine phosphotransferase (MNXR59332_i), EC 2.7.1.89
   H(+) + thiamine(1+) monophosphate(2-) + ADP ⇌ ATP + Thiamine  (intracellular)
   Genes: A79E_3127

13. thiamin monophosphate phosphohydrolase (MNXR59333_i), EC 3.1.3.-
   H2O + thiamine(1+) monophosphate(2-) ⇌ phosphate + Thiamine  (intracellular)
   Genes: A79E_3127

Genes: A79E_3915, A79E_3127, A79E_2438, A79E_2508, A79E_3910, A79E_1240, A79E_2106, A79E_4813, A79E_4811, A79E_1556, A79E_1557, A79E_4812